One subsystem of Model Exported from COBRA Toolbox (emilpaulitz/PCM), a genome-scale metabolic model of Arabidopsis thaliana: 93 reactions and 34 genes.

1. carbamoyl-phosphate:L-aspartate carbamoyltransferase, EC 2.1.3.2
   Aspartate + Carbamoyl phosphate + 0.254043 prot_P49077 → Orthophosphate + H+, proton + N-Carbamoyl-L-aspartate  (chloroplast)
   Genes: PYRB

2. 3-ureidopropanoate amidohydrolase, EC 3.5.1.6
   H2O, water + H+, proton + 3-Ureidopropionate + 0.306794 prot_standard → beta-Alanine + CO2, carbon dioxide + Ammonia  (chloroplast)
   Note: Evidence and GPR from Uniprot or BRENDA

3. 5,6-Dihydrouracil:NADP+ oxidoreductase (reversible), EC 1.3.1.2
   NADPH + H+, proton + Uracil + 8.13316 prot_Q9LVI9 → NADP+ + 5,6-Dihydrouracil  (chloroplast)
   Genes: PYD1

4. 5,6-Dihydrouracil:NADP+ oxidoreductase, EC 1.3.1.2
   NADP+ + 5,6-Dihydrouracil + 32.5326 prot_Q9LVI9 → NADPH + H+, proton + Uracil  (chloroplast)
   Genes: PYD1

5. uracil hydro-lyase (adding D-ribose 5-phosphate;pseudouridine-5'-phosphate-forming), EC 4.2.1.70
   2 H+, proton + D-Ribose 5-phosphate + Uracil + 0.306794 prot_standard → H2O, water + Pseudouridine 5'-phosphate  (chloroplast)
   Note: Evidence and GPR from Uniprot or BRENDA

6. cytidine-5'-monophosphate phosphohydrolase, EC 3.1.3.5, 3.1.3.91
   H2O, water + Cytidine 5-monophosphate + 0.0267474 prot_F4K3A9 → Orthophosphate + Cytidine  (chloroplast)
   Genes: AT5G48960
   Note: Evidence and GPR from Uniprot or BRENDA

7. ATP:cytidine 5'-phosphotransferase, EC 2.7.1.213, 2.7.1.48
   Adenosine 5-triphosphate + Cytidine + 0.0537798 prot_Q9LK34 → Adenosine 5-diphosphate + H+, proton + Cytidine 5-monophosphate  (chloroplast)
   Genes: UKL2
   Note: Imported from aragem model, gpr from Uniprot

8. ATP:UMP phosphotransferase (reversible), EC 2.7.4.14, 2.7.4.22
   Adenosine 5-diphosphate + Uridine diphosphate + 1.17539 prot_Q9LSA9 → Adenosine 5-triphosphate + Uridine 5-phosphate  (chloroplast)
   Genes: AT3G18680

9. ATP:UDP phosphotransferase, EC 2.7.4.6
   Adenosine 5-triphosphate + Uridine diphosphate + 0.00342846 prot_O49203 → Adenosine 5-diphosphate + Uridine triphosphate  (chloroplast)
   Genes: NDPK3

10. ATP:CMP phosphotransferase (reversible), EC 2.7.4.14, 2.7.4.25
   Adenosine 5-diphosphate + CDP + 0.306794 prot_standard → Adenosine 5-triphosphate + Cytidine 5-monophosphate  (chloroplast)
   Note: Imported from aragem model, gpr from Uniprot

11. ATP:UDP phosphotransferase, EC 2.7.4.6
   Adenosine 5-triphosphate + Uridine diphosphate + 0.00692779 prot_F4JPD8 → Adenosine 5-diphosphate + Uridine triphosphate  (chloroplast)
   Genes: AT4G23895

12. ATP:dTDP phosphotransferase (reversible), EC 2.7.4.6
   Adenosine 5-diphosphate + dTTP + 0.00342846 prot_O49203 → Adenosine 5-triphosphate + H+, proton + dTDP  (chloroplast)
   Genes: NDPK3

13. ATP:UDP phosphotransferase, EC 2.7.4.6
   Adenosine 5-triphosphate + Uridine diphosphate + 0.00343365 prot_Q8LAH8 → Adenosine 5-diphosphate + Uridine triphosphate  (chloroplast)
   Genes: AT4G23900

14. ATP:dTDP phosphotransferase (reversible), EC 2.7.4.6
   Adenosine 5-diphosphate + dTTP + 0.00692779 prot_F4JPD8 → Adenosine 5-triphosphate + H+, proton + dTDP  (chloroplast)
   Genes: AT4G23895

15. ATP:UDP phosphotransferase, EC 2.7.4.6
   Adenosine 5-triphosphate + Uridine diphosphate + 0.00340394 prot_O64903 → Adenosine 5-diphosphate + Uridine triphosphate  (chloroplast)
   Genes: NDPK2

16. ATP:dTDP phosphotransferase (reversible), EC 2.7.4.6
   Adenosine 5-diphosphate + dTTP + 0.00343365 prot_Q8LAH8 → Adenosine 5-triphosphate + H+, proton + dTDP  (chloroplast)
   Genes: AT4G23900

17. ATP:UMP phosphotransferase, EC 2.7.4.14, 2.7.4.22
   Adenosine 5-triphosphate + Uridine 5-phosphate + 1.17539 prot_Q9LSA9 → Adenosine 5-diphosphate + Uridine diphosphate  (chloroplast)
   Genes: AT3G18680

18. ATP:dTDP phosphotransferase (reversible), EC 2.7.4.6
   Adenosine 5-diphosphate + dTTP + 0.00340394 prot_O64903 → Adenosine 5-triphosphate + H+, proton + dTDP  (chloroplast)
   Genes: NDPK2

19. ATP:CMP phosphotransferase, EC 2.7.4.14, 2.7.4.25
   Adenosine 5-triphosphate + Cytidine 5-monophosphate + 0.0306794 prot_standard → Adenosine 5-diphosphate + CDP  (chloroplast)
   Note: Imported from aragem model, gpr from Uniprot

20. ATP:dCDP phosphotransferase (reversible), EC 2.7.4.6
   Adenosine 5-diphosphate + dCTP + 0.00342846 prot_O49203 → Adenosine 5-triphosphate + H+, proton + dCDP  (chloroplast)
   Genes: NDPK3

21. ATP:cytidine 5'-phosphotransferase, EC 2.7.1.213, 2.7.1.48
   Adenosine 5-triphosphate + Cytidine + 0.053998 prot_Q9FKS0 → Adenosine 5-diphosphate + H+, proton + Cytidine 5-monophosphate  (chloroplast)
   Genes: UK/UPRT1
   Note: Imported from aragem model, gpr from Uniprot

22. ATP:dCDP phosphotransferase (reversible), EC 2.7.4.6
   Adenosine 5-diphosphate + dCTP + 0.00692779 prot_F4JPD8 → Adenosine 5-triphosphate + H+, proton + dCDP  (chloroplast)
   Genes: AT4G23895

23. ATP:CDP phosphotransferase, EC 2.7.4.6
   Adenosine 5-triphosphate + CDP + 0.00342846 prot_O49203 → Adenosine 5-diphosphate + Cytidine triphosphate  (chloroplast)
   Genes: NDPK3

24. ATP:dCDP phosphotransferase (reversible), EC 2.7.4.6
   Adenosine 5-diphosphate + dCTP + 0.00343365 prot_Q8LAH8 → Adenosine 5-triphosphate + H+, proton + dCDP  (chloroplast)
   Genes: AT4G23900

25. ATP:CDP phosphotransferase, EC 2.7.4.6
   Adenosine 5-triphosphate + CDP + 0.00692779 prot_F4JPD8 → Adenosine 5-diphosphate + Cytidine triphosphate  (chloroplast)
   Genes: AT4G23895

26. ATP:dCDP phosphotransferase (reversible), EC 2.7.4.6
   Adenosine 5-diphosphate + dCTP + 0.00340394 prot_O64903 → Adenosine 5-triphosphate + H+, proton + dCDP  (chloroplast)
   Genes: NDPK2

27. ATP:CDP phosphotransferase, EC 2.7.4.6
   Adenosine 5-triphosphate + CDP + 0.00343365 prot_Q8LAH8 → Adenosine 5-diphosphate + Cytidine triphosphate  (chloroplast)
   Genes: AT4G23900

28. ATP:dUDP phosphotransferase (reversible), EC 2.7.4.6
   Adenosine 5-diphosphate + dUTP + 0.00342846 prot_O49203 → Adenosine 5-triphosphate + dUDP  (chloroplast)
   Genes: NDPK3

29. ATP:CDP phosphotransferase, EC 2.7.4.6
   Adenosine 5-triphosphate + CDP + 0.00340394 prot_O64903 → Adenosine 5-diphosphate + Cytidine triphosphate  (chloroplast)
   Genes: NDPK2

30. ATP:dUDP phosphotransferase (reversible), EC 2.7.4.6
   Adenosine 5-diphosphate + dUTP + 0.00692779 prot_F4JPD8 → Adenosine 5-triphosphate + dUDP  (chloroplast)
   Genes: AT4G23895

31. ATP:uridine 5'-phosphotransferase, EC 2.7.1.213, 2.7.1.48
   Adenosine 5-triphosphate + Uridine + 0.0537798 prot_Q9LK34 → Adenosine 5-diphosphate + H+, proton + Uridine 5-phosphate  (chloroplast)
   Genes: UKL2
   Note: Imported from aragem model, gpr from Uniprot

32. ATP:dUDP phosphotransferase (reversible), EC 2.7.4.6
   Adenosine 5-diphosphate + dUTP + 0.00343365 prot_Q8LAH8 → Adenosine 5-triphosphate + dUDP  (chloroplast)
   Genes: AT4G23900

33. ATP:uridine 5'-phosphotransferase, EC 2.7.1.213, 2.7.1.48
   Adenosine 5-triphosphate + Uridine + 0.053998 prot_Q9FKS0 → Adenosine 5-diphosphate + H+, proton + Uridine 5-phosphate  (chloroplast)
   Genes: UK/UPRT1
   Note: Imported from aragem model, gpr from Uniprot

34. ATP:dUDP phosphotransferase (reversible), EC 2.7.4.6
   Adenosine 5-diphosphate + dUTP + 0.00340394 prot_O64903 → Adenosine 5-triphosphate + dUDP  (chloroplast)
   Genes: NDPK2

35. ATP:thymidine 5'-phosphotransferase, EC 2.7.1.145, 2.7.1.21
   Adenosine 5-triphosphate + H+, proton + Thymidine + 18.0706 prot_F4KBF5 → Adenosine 5-diphosphate + dTMP  (chloroplast)
   Genes: TK1b
   Note: Imported from aragem model, gpr from Uniprot

36. ATP:dTMP phosphotransferase, EC 2.7.4.12, 2.7.4.9
   Adenosine 5-triphosphate + H+, proton + dTMP + 0.922285 prot_Q0WW55 → Adenosine 5-diphosphate + dTDP  (chloroplast)
   Genes: ZEU1
   Note: Imported from aragem model, gpr from Uniprot

37. ATP:dTDP phosphotransferase, EC 2.7.4.6
   Adenosine 5-triphosphate + H+, proton + dTDP + 0.0486281 prot_O49203 → Adenosine 5-diphosphate + dTTP  (chloroplast)
   Genes: NDPK3

38. ATP:dTDP phosphotransferase, EC 2.7.4.6
   Adenosine 5-triphosphate + H+, proton + dTDP + 0.0982615 prot_F4JPD8 → Adenosine 5-diphosphate + dTTP  (chloroplast)
   Genes: AT4G23895

39. ATP:dTDP phosphotransferase, EC 2.7.4.6
   Adenosine 5-triphosphate + H+, proton + dTDP + 0.0487018 prot_Q8LAH8 → Adenosine 5-diphosphate + dTTP  (chloroplast)
   Genes: AT4G23900

40. ATP:dTDP phosphotransferase, EC 2.7.4.6
   Adenosine 5-triphosphate + H+, proton + dTDP + 0.0482804 prot_O64903 → Adenosine 5-diphosphate + dTTP  (chloroplast)
   Genes: NDPK2

41. ATP:deoxyuridine 5'-phosphotransferase, EC 2.7.1.145, 2.7.1.21
   Adenosine 5-triphosphate + H+, proton + Deoxyuridine + 5.78259 prot_F4KBF5 → Adenosine 5-diphosphate + dUMP  (chloroplast)
   Genes: TK1b
   Note: Imported from aragem model, gpr from Uniprot

42. ATP:dCDP phosphotransferase, EC 2.7.4.6
   Adenosine 5-triphosphate + H+, proton + dCDP + 0.0674371 prot_O49203 → Adenosine 5-diphosphate + dCTP  (chloroplast)
   Genes: NDPK3

43. dCTP aminohydrolase, EC 3.5.4.13
   H2O, water + dCTP + 0.306794 prot_standard → 3 H+, proton + dUTP + Ammonia  (chloroplast)
   Note: Evidence and GPR from Uniprot or BRENDA

44. 5,6-Dihydrothymine:NADP+ oxidoreductase (reversible), EC 1.3.1.2
   NADPH + H+, proton + Thymine + 8.13316 prot_Q9LVI9 → NADP+ + (R)-5,6-Dihydrothymine  (chloroplast)
   Genes: PYD1

45. 5,6-Dihydrothymine:NADP+ oxidoreductase, EC 1.3.1.2
   NADP+ + (R)-5,6-Dihydrothymine + 8.13316 prot_Q9LVI9 → NADPH + H+, proton + Thymine  (chloroplast)
   Genes: PYD1

46. dCMP aminohydrolase, EC 3.5.4.12
   H2O, water + H+, proton + dCMP + 0.306794 prot_standard → dUMP + Ammonia  (chloroplast)
   Note: Evidence and GPR from Uniprot or BRENDA

47. orotidine-5'-phosphate:diphosphate phospho-alpha-D-ribosyl-transferase (reversible), EC 2.4.2.10
   2 H+, proton + Orotate + 5-Phosphoribosyl 1-pyrophosphate + 0.306794 prot_standard → Diphosphate, Pyrophosphate + Orotidine 5'-phosphate  (chloroplast)
   Note: Evidence and GPR from Uniprot or BRENDA

48. UMP:diphosphate phospho-alpha-D-ribosyltransferase, EC 2.4.2.9
   Diphosphate, Pyrophosphate + Uridine 5-phosphate + 1.46607 prot_Q9M336 → 5-Phosphoribosyl 1-pyrophosphate + Uracil  (chloroplast)
   Genes: UPP

49. UMP:diphosphate phospho-alpha-D-ribosyltransferase (reversible), EC 2.4.2.9
   5-Phosphoribosyl 1-pyrophosphate + Uracil + 1.46607 prot_Q9M336 → Diphosphate, Pyrophosphate + Uridine 5-phosphate  (chloroplast)
   Genes: UPP

50. orotidine-5'-phosphate:diphosphate phospho-alpha-D-ribosyl-transferase, EC 2.4.2.10
   Diphosphate, Pyrophosphate + Orotidine 5'-phosphate + 0.306794 prot_standard → 2 H+, proton + Orotate + 5-Phosphoribosyl 1-pyrophosphate  (chloroplast)
   Note: Evidence and GPR from Uniprot or BRENDA

51. cytidine aminohydrolase, EC 3.5.4.5
   H2O, water + H+, proton + Cytidine + 0.306794 prot_standard → Uridine + Ammonia  (chloroplast)
   Note: Evidence and GPR from Uniprot or BRENDA

52. GTP:uridine 5'-phosphotransferase, EC 2.7.1.48
   Uridine + Guanosine triphosphate + 4.70573 prot_Q9LK34 → H+, proton + Uridine 5-phosphate + Guanosine diphosphate  (chloroplast)
   Genes: UKL2
   Note: Imported from aragem model, gpr from Uniprot

53. (S)-dihydroorotate amidohydrolase (reversible), EC 3.5.2.3
   2 H+, proton + N-Carbamoyl-L-aspartate + 4.6987 prot_O04904 → H2O, water + (S)-Dihydroorotate  (chloroplast)
   Genes: PYR4

54. uridine 5'-monophosphate phosphohydrolase, EC 3.1.3.5
   H2O, water + Uridine 5-phosphate + 0.0267474 prot_F4K3A9 → Orthophosphate + Uridine  (chloroplast)
   Genes: AT5G48960
   Note: Evidence and GPR from Uniprot or BRENDA

55. GTP:uridine 5'-phosphotransferase, EC 2.7.1.48
   Uridine + Guanosine triphosphate + 4.72483 prot_Q9FKS0 → H+, proton + Uridine 5-phosphate + Guanosine diphosphate  (chloroplast)
   Genes: UK/UPRT1
   Note: Imported from aragem model, gpr from Uniprot

56. dUTP nucleotidohydrolase, EC 3.6.1.23
   H2O, water + H+, proton + dUTP + 0.306794 prot_standard → Diphosphate, Pyrophosphate + dUMP  (chloroplast)
   Note: Evidence and GPR from Uniprot or BRENDA

57. ATP:dCDP phosphotransferase, EC 2.7.4.6
   Adenosine 5-triphosphate + H+, proton + dCDP + 0.136268 prot_F4JPD8 → Adenosine 5-diphosphate + dCTP  (chloroplast)
   Genes: AT4G23895

58. ATP:dCDP phosphotransferase, EC 2.7.4.6
   Adenosine 5-triphosphate + H+, proton + dCDP + 0.0675393 prot_Q8LAH8 → Adenosine 5-diphosphate + dCTP  (chloroplast)
   Genes: AT4G23900

59. ATP:dCDP phosphotransferase, EC 2.7.4.6
   Adenosine 5-triphosphate + H+, proton + dCDP + 0.0669549 prot_O64903 → Adenosine 5-diphosphate + dCTP  (chloroplast)
   Genes: NDPK2

60. deoxycytidine aminohydrolase, EC 3.5.4.5
   H2O, water + H+, proton + Deoxycytidine + 0.306794 prot_standard → Deoxyuridine + Ammonia  (chloroplast)
   Note: Evidence and GPR from Uniprot or BRENDA

61. ATP:pseudouridine 5'-phosphotransferase, EC 2.7.1.83
   Adenosine 5-triphosphate + H+, proton + Pseudouridine + 0.306794 prot_standard → Adenosine 5-diphosphate + Pseudouridine 5'-phosphate  (chloroplast)
   Note: Evidence and GPR from Uniprot or BRENDA

62. uracil hydro-lyase (adding D-ribose 5-phosphate;pseudouridine-5'-phosphate-forming) (reversible), EC 4.2.1.70
   H2O, water + Pseudouridine 5'-phosphate + 0.306794 prot_standard → 2 H+, proton + D-Ribose 5-phosphate + Uracil  (chloroplast)
   Note: Evidence and GPR from Uniprot or BRENDA

63. UTP:formate 2'-oxidoreductase, EC 1.1.98.6
   Formate + Uridine triphosphate + H+, proton + 0.306794 prot_standard → H2O, water + dUTP + CO2, carbon dioxide  (chloroplast)
   Note: Evidence and GPR from Uniprot or BRENDA

64. (S)-dihydroorotate amidohydrolase, EC 3.5.2.3
   H2O, water + (S)-Dihydroorotate + 6.23143 prot_O04904 → 2 H+, proton + N-Carbamoyl-L-aspartate  (chloroplast)
   Genes: PYR4

65. 5,6-dihydrouracil amidohydrolase, EC 3.5.2.2
   H2O, water + 5,6-Dihydrouracil + 0.306794 prot_standard → 3-Ureidopropionate  (chloroplast)
   Note: Evidence and GPR from Uniprot or BRENDA

66. 5,6-dihydrouracil amidohydrolase (reversible), EC 3.5.2.2
   3-Ureidopropionate + 0.306794 prot_standard → H2O, water + 5,6-Dihydrouracil  (chloroplast)
   Note: Evidence and GPR from Uniprot or BRENDA

67. dUTP nucleotidohydrolase, EC 3.6.1.39
   H2O, water + dUTP + 1.38401 prot_P56756 → Orthophosphate + H+, proton + dUDP  (chloroplast)
   Genes: ndhK
   Note: Evidence and GPR from Uniprot or BRENDA

68. ATP:dUDP phosphotransferase, EC 2.7.4.6
   Adenosine 5-triphosphate + dUDP + 0.00342846 prot_O49203 → Adenosine 5-diphosphate + dUTP  (chloroplast)
   Genes: NDPK3

69. dUTP nucleotidohydrolase, EC 3.6.1.39
   H2O, water + dUTP + 104.511 prot_O80860 → Orthophosphate + H+, proton + dUDP  (chloroplast)
   Genes: VAR2
   Note: Evidence and GPR from Uniprot or BRENDA

70. ATP:dUDP phosphotransferase, EC 2.7.4.6
   Adenosine 5-triphosphate + dUDP + 0.00692779 prot_F4JPD8 → Adenosine 5-diphosphate + dUTP  (chloroplast)
   Genes: AT4G23895

71. dUTP nucleotidohydrolase, EC 3.6.1.39
   H2O, water + dUTP + 23.2427 prot_F4IRU3 → Orthophosphate + H+, proton + dUDP  (chloroplast)
   Genes: XIF
   Note: Evidence and GPR from Uniprot or BRENDA

72. ATP:dUDP phosphotransferase, EC 2.7.4.6
   Adenosine 5-triphosphate + dUDP + 0.00343365 prot_Q8LAH8 → Adenosine 5-diphosphate + dUTP  (chloroplast)
   Genes: AT4G23900

73. dUTP nucleotidohydrolase, EC 3.6.1.39
   H2O, water + dUTP + 0.421129 prot_P10896 → Orthophosphate + H+, proton + dUDP  (chloroplast)
   Genes: RCA
   Note: Evidence and GPR from Uniprot or BRENDA

74. ATP:dUDP phosphotransferase, EC 2.7.4.6
   Adenosine 5-triphosphate + dUDP + 0.00340394 prot_O64903 → Adenosine 5-diphosphate + dUTP  (chloroplast)
   Genes: NDPK2

75. dUTP nucleotidohydrolase, EC 3.6.1.39
   H2O, water + dUTP + 176.091 prot_Q9SXJ7 → Orthophosphate + H+, proton + dUDP  (chloroplast)
   Genes: HSP93-III
   Note: Evidence and GPR from Uniprot or BRENDA

76. dUTP nucleotidohydrolase, EC 3.6.1.39
   H2O, water + dUTP + 89.1316 prot_P16127 → Orthophosphate + H+, proton + dUDP  (chloroplast)
   Genes: CHLI1
   Note: Evidence and GPR from Uniprot or BRENDA

77. dUTP nucleotidohydrolase, EC 3.6.1.39
   H2O, water + dUTP + 213.262 prot_Q9LF37 → Orthophosphate + H+, proton + dUDP  (chloroplast)
   Genes: CLPB3
   Note: Evidence and GPR from Uniprot or BRENDA

78. dUTP nucleotidohydrolase, EC 3.6.1.39
   H2O, water + dUTP + 141.448 prot_P93655 → Orthophosphate + H+, proton + dUDP  (chloroplast)
   Genes: LON1
   Note: Evidence and GPR from Uniprot or BRENDA

79. dUTP nucleotidohydrolase, EC 3.6.1.39
   H2O, water + dUTP + 83.6915 prot_Q9FH02 → Orthophosphate + H+, proton + dUDP  (chloroplast)
   Genes: VAR1
   Note: Evidence and GPR from Uniprot or BRENDA

80. dUTP nucleotidohydrolase, EC 3.6.1.39
   H2O, water + dUTP + 8.17114 prot_Q5XF33 → Orthophosphate + H+, proton + dUDP  (chloroplast)
   Genes: CHLI2
   Note: Evidence and GPR from Uniprot or BRENDA

81. dUTP nucleotidohydrolase, EC 3.6.1.39
   H2O, water + dUTP + 19.9341 prot_Q9FI56 → Orthophosphate + H+, proton + dUDP  (chloroplast)
   Genes: CLPC1
   Note: Evidence and GPR from Uniprot or BRENDA

82. dUTP nucleotidohydrolase, EC 3.6.1.39
   H2O, water + dUTP + 1.05077 prot_P19366 → Orthophosphate + H+, proton + dUDP  (chloroplast)
   Genes: atpB
   Note: Evidence and GPR from Uniprot or BRENDA

83. dUTP nucleotidohydrolase, EC 3.6.1.39
   H2O, water + dUTP + 38.6923 prot_Q8W585 → Orthophosphate + H+, proton + dUDP  (chloroplast)
   Genes: FTSH8
   Note: Evidence and GPR from Uniprot or BRENDA

84. dUTP nucleotidohydrolase, EC 3.6.1.39
   H2O, water + dUTP + 7.61277 prot_Q9SJE1 → Orthophosphate + H+, proton + dUDP  (chloroplast)
   Genes: ALB1
   Note: Evidence and GPR from Uniprot or BRENDA

85. dUTP nucleotidohydrolase, EC 3.6.1.39
   H2O, water + dUTP + 0.56576 prot_P25697 → Orthophosphate + H+, proton + dUDP  (chloroplast)
   Genes: PRK
   Note: Evidence and GPR from Uniprot or BRENDA

86. dUTP nucleotidohydrolase, EC 3.6.1.39
   H2O, water + dUTP + 138.235 prot_Q9C877 → Orthophosphate + H+, proton + dUDP  (chloroplast)
   Genes: AT1G33290
   Note: Evidence and GPR from Uniprot or BRENDA

87. dUTP nucleotidohydrolase, EC 3.6.1.39
   H2O, water + dUTP + 251.438 prot_Q39102 → Orthophosphate + H+, proton + dUDP  (chloroplast)
   Genes: FTSH1
   Note: Evidence and GPR from Uniprot or BRENDA

88. dUTP nucleotidohydrolase, EC 3.6.1.39
   H2O, water + dUTP + 107.662 prot_Q9AT00 → Orthophosphate + H+, proton + dUDP  (chloroplast)
   Genes: ABCI13
   Note: Evidence and GPR from Uniprot or BRENDA

89. dUTP nucleotidohydrolase, EC 3.6.1.39
   H2O, water + dUTP + 98.8752 prot_Q39199 → Orthophosphate + H+, proton + dUDP  (chloroplast)
   Genes: RECA1
   Note: Evidence and GPR from Uniprot or BRENDA

90. (S)-dihydroorotate:quinone oxidoreductase, EC 1.3.5.2
   (S)-Dihydroorotate + Quinone + 0.156806 prot_P32746 → Orotate + Hydroquinone  (chloroplast)
   Genes: PYRD
   Note: Evidence and GPR from Uniprot or BRENDA

91. orotidine-5'-phosphate carboxy-lyase (UMP-forming), EC 4.1.1.23
   Orotidine 5'-phosphate + 0.306794 prot_standard → 2 H+, proton + Uridine 5-phosphate + CO2, carbon dioxide  (chloroplast)
   Note: Evidence and GPR from Uniprot or BRENDA

92. GTP:cytidine 5'-phosphotransferase, EC 2.7.1.48
   Cytidine + Guanosine triphosphate + 4.70573 prot_Q9LK34 → H+, proton + Cytidine 5-monophosphate + Guanosine diphosphate  (chloroplast)
   Genes: UKL2
   Note: Imported from aragem model, gpr from Uniprot

93. GTP:cytidine 5'-phosphotransferase, EC 2.7.1.48
   Cytidine + Guanosine triphosphate + 4.72483 prot_Q9FKS0 → H+, proton + Cytidine 5-monophosphate + Guanosine diphosphate  (chloroplast)
   Genes: UK/UPRT1
   Note: Imported from aragem model, gpr from Uniprot

Subsystem: Pyrimidine metabolism